Path2Models BMID000000140826: Fatty acid elongation
Organism: Halothiobacillus neapolitanus (strain ATCC 23641 / c2)
1 reaction and 1 gene.
The model assigns no subsystems; reactions are grouped by the KEGG pathway of their KEGG reaction, so a group may be only a fragment of its pathway. Arrows are two-way because the pipeline did not curate directions.

1. Palmitoyl-CoA hydrolase, EC 3.1.2.2, 3.1.2.22
   H2O + palmitoyl-CoA ⇌ H(+) + palmitate + CoA  (intracellular)
   Genes: Hneap_0010